A KEGG organism pathway
Organism: Ornithinimicrobium pulveris Y1847
Projected from a reference pathway through KEGG orthologs, so not all of it need apply to this organism.
Only part of this genome's gene assignments is listed here.

Reactions:
L-Citrulline + L-Aspartate => N-(L-Arginino)succinate. ATP + L-Citrulline + L-Aspartate <=> AMP + Diphosphate + N-(L-Arginino)succinate (R01954, EC 6.3.4.5). Catalysed by argininosuccinate synthase: argG (ACQBAT_11965).
2-Dehydro-3-deoxy-D-arabino-heptonate 7-phosphate => 3-Dehydroquinate. 2-Dehydro-3-deoxy-D-arabino-heptonate 7-phosphate <=> 3-Dehydroquinate + Orthophosphate (R03083, EC 4.2.3.4). Catalysed by 3-dehydroquinate synthase: aroB (ACQBAT_08970).
Phosphoenolpyruvate => Pyruvate. ATP + Pyruvate <=> ADP + Phosphoenolpyruvate (R00200, EC 2.7.1.40). Catalysed by pyruvate kinase: pyk (ACQBAT_08755).
L-Threonine => 2-Oxobutanoate. L-Threonine <=> 2-Oxobutanoate + Ammonia (R00996, EC 4.3.1.19). Catalysed by threonine dehydratase: ilvA (ACQBAT_03205), ilvA (ACQBAT_14605).
L-Methionine => S-Adenosyl-L-methionine. Orthophosphate + Diphosphate + S-Adenosyl-L-methionine <=> ATP + L-Methionine + H2O (R00177, EC 2.5.1.6). Catalysed by S-adenosylmethionine synthetase: metK (ACQBAT_08865).
Phenylpyruvate => L-Phenylalanine. L-Phenylalanine + 2-Oxoglutarate <=> Phenylpyruvate + L-Glutamate (R00694, EC 2.6.1.9). Catalysed by histidinol-phosphate aminotransferase: hisC (ACQBAT_07640), hisC (ACQBAT_13815).
3-(4-Hydroxyphenyl)pyruvate => L-Tyrosine. L-Tyrosine + 2-Oxoglutarate <=> 3-(4-Hydroxyphenyl)pyruvate + L-Glutamate (R00734, EC 2.6.1.9). Catalysed by histidinol-phosphate aminotransferase: hisC.
D-erythro-1-(Imidazol-4-yl)glycerol 3-phosphate => 3-(Imidazol-4-yl)-2-oxopropyl phosphate. D-erythro-1-(Imidazol-4-yl)glycerol 3-phosphate <=> 3-(Imidazol-4-yl)-2-oxopropyl phosphate + H2O (R03457, EC 4.2.1.19). Catalysed by imidazoleglycerol-phosphate dehydratase / histidinol-phosphatase: hisB (ACQBAT_07645).
3-(Imidazol-4-yl)-2-oxopropyl phosphate => L-Histidinol phosphate. L-Histidinol phosphate + 2-Oxoglutarate <=> 3-(Imidazol-4-yl)-2-oxopropyl phosphate + L-Glutamate (R03243, EC 2.6.1.9). Catalysed by histidinol-phosphate aminotransferase: hisC.
L-Histidinol phosphate => L-Histidinol. L-Histidinol phosphate + H2O <=> L-Histidinol + Orthophosphate (R03013, EC 3.1.3.15). Catalysed by imidazoleglycerol-phosphate dehydratase / histidinol-phosphatase: hisB.
L-Serine => Pyruvate. L-Serine <=> Pyruvate + Ammonia (R00220, EC 4.3.1.19). Catalysed by threonine dehydratase: ilvA.

This pathway is Biosynthesis of amino acids - Ornithinimicrobium pulveris Y1847.
KEGG pathway opu01230
Class: Pathway map

Modules complete in this genome:
Isoleucine biosynthesis, threonine => 2-oxobutanoate => isoleucine (M00570)
